One subsystem of RBC-GEM (akey7/blood-storage-in-silico), a genome-scale metabolic model of an organism or community that the file does not name: 18 reactions and 3 genes.

1. 3-oxoacyl-CoA reductase (CoA 20:2(11Z,14Z);O), EC 1.1.1.330
   3-oxo-(11Z,14Z)-eicosadienoyl-CoA + H+ + NADPH → (3R)-hydroxy-(11Z,14Z)-eicosadienoyl-CoA + NADP+  (cytosol)
   Genes: DHB12 [HSD17B12]

2. 3(R)-hydroxyacyl-CoA dehydratase (CoA 20:2(11Z,14Z);O)
   (3R)-hydroxy-(11Z,14Z)-eicosadienoyl-CoA → (2E,11Z,14Z)-eicosatrienoyl-CoA (CoA 20:3(2E,11Z,14Z)) + H2O  (cytosol)
   Genes: HACD3

3. Trans-2,3-enoyl-CoA reductase (CoA 20:3(2E,11Z,14Z)), EC 1.3.1.93
   (2E,11Z,14Z)-eicosatrienoyl-CoA (CoA 20:3(2E,11Z,14Z)) + H+ + NADPH → (11Z,14Z)-eicosadienoyl-CoA (CoA 20:2(11Z,14Z)) + NADP+  (cytosol)
   Genes: TECR

4. 3-oxoacyl-CoA reductase (CoA 20:3(8Z,11Z,14Z);O)
   3-oxo-(8Z,11Z,14Z)-eicosatrienoyl-CoA (CoA 20:4(8Z,11Z,14Z);O) + H+ + NADPH → (3R)-hydroxy-(8Z,11Z,14Z)-eicosatrienoyl-CoA (CoA 20:3(8Z,11Z,14Z);O) + NADP+  (cytosol)
   Genes: DHB12 [HSD17B12]

5. 3(R)-hydroxyacyl-CoA dehydratase (CoA 20:3(8Z,11Z,14Z);O)
   (3R)-hydroxy-(8Z,11Z,14Z)-eicosatrienoyl-CoA (CoA 20:3(8Z,11Z,14Z);O) → (2E,8Z,11Z,14Z)-eicosatetraenoyl-CoA (CoA 20:4(2E,8Z,11Z,14Z)) + H2O  (cytosol)
   Genes: HACD3

6. Trans-2,3-enoyl-CoA reductase (CoA 20:4(2E,8Z,11Z,14Z)), EC 1.3.1.93
   (2E,8Z,11Z,14Z)-eicosatetraenoyl-CoA (CoA 20:4(2E,8Z,11Z,14Z)) + H+ + NADPH → (8Z,11Z,14Z)-eicosatrienoyl-CoA (CoA 20:3(8Z,11Z,14Z)) + NADP+  (cytosol)
   Genes: TECR

7. 3-oxoacyl-CoA reductase (CoA 22:3(10Z,13Z,16Z);O), EC 1.1.1.330
   3-oxo-(10Z,13Z,16Z)-docosatrienoyl-CoA (CoA 22:4(10Z,13Z,16Z);O) + H+ + NADPH → (3R)-hydroxy-(10Z,13Z,16Z)-docosatrienoyl-CoA (CoA 22:3(10Z,13Z,16Z);O) + NADP+  (cytosol)
   Genes: DHB12 [HSD17B12]

8. 3(R)-hydroxyacyl-CoA dehydratase (CoA 22:3(10Z,13Z,16Z);O), EC 4.2.1.134
   (3R)-hydroxy-(10Z,13Z,16Z)-docosatrienoyl-CoA (CoA 22:3(10Z,13Z,16Z);O) → (2E,10Z,13Z,16Z)-docosatetraenoyl-CoA (CoA 22:4(2E,10Z,13Z,16Z)) + H2O  (cytosol)
   Genes: HACD3

9. Trans-2,3-enoyl-CoA reductase (CoA 22:4(2E,10Z,13Z,16Z)), EC 1.3.1.93
   (2E,10Z,13Z,16Z)-docosatetraenoyl-CoA (CoA 22:4(2E,10Z,13Z,16Z)) + H+ + NADPH → (10Z,13Z,16Z)-docosatrienoyl-CoA (CoA 22:3(10Z,13Z,16Z)) + NADP+  (cytosol)
   Genes: TECR

10. 3-oxoacyl-CoA reductase (CoA 22:2(13Z,16Z);O), EC 1.1.1.330
   3-oxo-(13Z,16Z)-docasadienoyl-CoA (CoA 22:3(13Z,16Z);O) + H+ + NADPH → (3R)-hydroxy-(13Z,16Z)-docasadienoyl-CoA (CoA 22:2(13Z,16Z);O) + NADP+  (cytosol)
   Genes: DHB12 [HSD17B12]

11. 3(R)-hydroxyacyl-CoA dehydratase (CoA 22:2(13Z,16Z);O), EC 4.2.1.134
   (3R)-hydroxy-(13Z,16Z)-docasadienoyl-CoA (CoA 22:2(13Z,16Z);O) → (2E,13Z,16Z)-docasatrienoyl-CoA (CoA 22:3(2E,13Z,16Z)) + H2O  (cytosol)
   Genes: HACD3

12. Trans-2,3-enoyl-CoA reductase (CoA 22:3(2E,13Z,16Z)), EC 1.3.1.93
   (2E,13Z,16Z)-docasatrienoyl-CoA (CoA 22:3(2E,13Z,16Z)) + H+ + NADPH → (13Z,16Z)-docosadienoyl-CoA (CoA 22:2(13Z,16Z)) + NADP+  (cytosol)
   Genes: TECR

13. 3-oxoacyl-CoA reductase (CoA 22:4(7Z,10Z,13Z,16Z);O), EC 1.1.1.330
   3-oxo-(7Z,10Z,13Z,16Z)-docosatetraenoyl-CoA (CoA 22:5(7Z,10Z,13Z,16Z);O) + H+ + NADPH → (3R)-hydroxy-(7Z,10Z,13Z,16Z)-docosatetraenoyl-CoA (CoA 22:4(7Z,10Z,13Z,16Z);O) + NADP+  (cytosol)
   Genes: DHB12 [HSD17B12]

14. 3(R)-hydroxyacyl-CoA dehydratase (CoA 22:4(7Z,10Z,13Z,16Z);O), EC 4.2.1.134
   (3R)-hydroxy-(7Z,10Z,13Z,16Z)-docosatetraenoyl-CoA (CoA 22:4(7Z,10Z,13Z,16Z);O) → (2E,7Z,10Z,13Z,16Z)-docosapentaenoyl-CoA (CoA 22:5(2E,7Z,10Z,13Z,16Z)) + H2O  (cytosol)
   Genes: HACD3

15. Trans-2,3-enoyl-CoA reductase (CoA 22:5(2E,7Z,10Z,13Z,16Z))
   (2E,7Z,10Z,13Z,16Z)-docosapentaenoyl-CoA (CoA 22:5(2E,7Z,10Z,13Z,16Z)) + H+ + NADPH → (7Z,10Z,13Z,16Z)-docosatetraenoyl-CoA (CoA 22:4(7Z,10Z,13Z,16Z)) + NADP+  (cytosol)
   Genes: TECR

16. 3-oxoacyl-CoA reductase (CoA 24:4(9Z,12Z,15Z,18Z);O), EC 1.1.1.330
   3-oxo-(9Z,12Z,15Z,18Z)-tetracosatetraenoyl-CoA + H+ + NADPH → (3R)-hydroxy-(9Z,12Z,15Z,18Z)-tetracosatetraenoyl-CoA + NADP+  (cytosol)
   Genes: DHB12 [HSD17B12]

17. 3(R)-hydroxyacyl-CoA dehydratase (CoA 24:4(9Z,12Z,15Z,18Z);O), EC 4.2.1.134
   (3R)-hydroxy-(9Z,12Z,15Z,18Z)-tetracosatetraenoyl-CoA → (2E,9Z,12Z,15Z,18Z)-tetracosapentaenoyl-CoA (CoA 24:5(2E,9Z,12Z,15Z,18Z)) + H2O  (cytosol)
   Genes: HACD3

18. Trans-2,3-enoyl-CoA reductase (CoA 24:5(2E,9Z,12Z,15Z,18Z))
   (2E,9Z,12Z,15Z,18Z)-tetracosapentaenoyl-CoA (CoA 24:5(2E,9Z,12Z,15Z,18Z)) + H+ + NADPH → (9Z,12Z,15Z,18Z)-tetracosatetraenoyl-CoA (CoA 20:4(9Z,12Z,15Z,18Z)) + NADP+  (cytosol)
   Genes: TECR

Genes: TECR, HACD3, DHB12

Subsystem: Omega-6 fatty acid metabolism